Cardiolipin Biosynthesis CL(20:3(11Z,14Z,17Z)/16:0/16:1(9Z)/20:5(5Z,8Z,11Z,14Z,17Z)) (SMP0681549)

Organism: Rattus norvegicus
Category: Metabolite Pathway / Metabolic
Propagated by homology from SMP023

Summary:
Cardiolipin (CL) is an important component of the inner mitochondrial membrane where it constitutes about 20% of the total lipid composition. It is essential for the optimal function of numerous enzymes that are involved in mitochondrial energy metabolism (Wikipedia). Cardiolipin biosynthesis occurs mainly in the mitochondria, but there also exists an alternative synthesis route for CDP-diacylglycerol that takes place in the endoplasmic reticulum. This second route may supplement this pathway. All membrane-localized enzymes are coloured dark green in the image. First, dihydroxyacetone phosphate (or glycerone phosphate) from glycolysis is used by the cytosolic enzyme glycerol-3-phosphate dehydrogenase [NAD(+)] to synthesize sn-glycerol 3-phosphate. Second, the mitochondrial outer membrane enzyme glycerol-3-phosphate acyltransferase esterifies an acyl-group to the sn-1 position of sn-glycerol 3-phosphate to form 1-acyl-sn-glycerol 3-phosphate (lysophosphatidic acid or LPA). Third, the enzyme 1-acyl-sn-glycerol-3-phosphate acyltransferase converts LPA into phosphatidic acid (PA or 1,2-diacyl-sn-glycerol 3-phosphate) by esterifying an acyl-group to the sn-2 position of the glycerol backbone. PA is then transferred to the inner mitochondrial membrane to continue cardiolipin synthesis. Fourth, magnesium-dependent phosphatidate cytidylyltransferase catalyzes the conversion of PA into CDP-diacylglycerol. Fifth, CDP-diacylglycerol--glycerol-3-phosphate 3-phosphatidyltransferase synthesizes phosphatidylglycerophosphate (PGP). Sixth, phosphatidylglycerophosphatase and protein-tyrosine phosphatase dephosphorylates PGP to form phosphatidylglycerol (PG). Last, cardiolipin synthase catalyzes the synthesis of cardiolipin by transferring a phosphatidyl group from a second CDP-diacylglycerol to PG. It requires a divalent metal cation cofactor.

References:
PMID 15057822, PMID 22673903, PMID 15489334, PMID 15632090